Pathway: Nitrogen cycle - Salmonella enterica subsp. enterica serovar Typhimurium 14028S
KEGG pathway seo01310
Organism: Salmonella enterica subsp. enterica serovar Typhimurium 14028S (Prokaryotes > Bacteria > Enterobacteria > Salmonella)
Genes are placed on KEGG's reference pathway by orthology. The organism may not use every step.
Class: Pathway map

[Dissimilatory nitrate reduction, nitrate => ammonia (module M00530, complete in this genome)]
Step 1: Nitrate => Nitrite. Nitrite + Acceptor + H2O <=> Nitrate + Reduced acceptor (R00798, EC 1.7.99.-). Catalysed by nitrate reductase / nitrite oxidoreductase, alpha subunit: narZ (STM14_1905), narG (STM14_2132); nitrate reductase / nitrite oxidoreductase, beta subunit: narY (STM14_1906), narH (STM14_2131); nitrate reductase gamma subunit: narV (STM14_1908), narI (STM14_2129); nitrate reductase (cytochrome): napA (STM14_2788); nitrate reductase (cytochrome), electron transfer subunit: napB (STM14_2785). Alternatively: Nitrate + Hydroquinone <=> Nitrite + Quinone + H2O (R09497, EC 1.7.5.1). Catalysed by nitrate reductase / nitrite oxidoreductase, alpha subunit: narZ, narG; nitrate reductase / nitrite oxidoreductase, beta subunit: narY, narH; nitrate reductase gamma subunit: narV, narI. Alternatively: 2 Ferrocytochrome + Nitrate <=> 2 Ferricytochrome + Nitrite + H2O (R03071, EC 1.9.6.1). Catalysed by nitrate reductase (cytochrome): napA.
Step 2: Nitrite => Ammonia. Ammonia + 3 NAD+ + 2 H2O <=> Nitrite + 3 NADH + 3 H+ (R00787, EC 1.7.1.15). Catalysed by nitrite reductase (NADH) large subunit: nirB (STM14_4183); nitrite reductase (NADH) small subunit: nirD (STM14_4184). Alternatively: Ammonia + 2 H2O + 6 Ferricytochrome c <=> Nitrite + 6 Ferrocytochrome c + 6 H+ (R05712, EC 1.7.2.2). Catalysed by nitrite reductase (cytochrome c-552): nrfA (STM14_5143).

[Modules complete in this genome]
* Dissimilatory nitrate reduction, nitrate => ammonia (M00530)
